Lactobacillus animalis strain 381-IL-28 (Tjmoutinho/Lactobacillus): Primary bile acid biosynthesis
Organism: Ligilactobacillus animalis
6 reactions and 4 genes.
The model file names no subsystems; reactions are grouped by the subsystem or pathway that their identifiers have in BiGG, VMH, KEGG or MetaCyc, so a group may be only a fragment of its pathway.

1. chenodeoxycholoyltaurine amidohydrolase (rxn02796_c), EC 3.5.1.24, 3.5.1.74
   H2O + Taurochenodeoxycholate <-> Taurine + Chenodiol  (cytosol)
   Genes: 1605_._9_._peg_._893

2. Taurocholate amidohydrolase (rxn02015_c), EC 3.5.1.24
   H2O + Taurocholate <-> Taurine + Cholate  (cytosol)
   Genes: 1605_._9_._peg_._893

3. Glycocholate amidohydrolase (rxn04068_c), EC 3.5.1.24
   H2O + Glycocholate <-> Glycine + Cholate  (cytosol)
   Genes: 1605_._9_._peg_._893

4. Glycochenodeoxycholate amidohydrolase (rxn02795_c), EC 3.5.1.24
   H2O + Glycochenodeoxycholate <-> Glycine + Chenodiol  (cytosol)
   Genes: 1605_._9_._peg_._893

5. 3alpha,7alpha,12alpha-trihydroxy-5beta-cholanoyl-CoA:propanoyl-CoA C-acyltransferase (rxn02639_c), EC 2.3.1.176
   Propionyl-CoA + Choloyl-CoA <-> CoA + 3alpha,7alpha,12alpha-Trihydroxy-5beta-24-oxocholestanoyl-CoA  (cytosol)
   Genes: 1605_._9_._peg_._1292 or 1605_._9_._peg_._1772 or 1605_._9_._peg_._733

6. Propanoyl-CoA:acetyl-CoA C-acyltransferase (rxn14138_c), EC 2.3.1.176
   Propionyl-CoA + Chenodeoxycholoyl-CoA <-> CoA + 3alpha,7alpha-Dihydroxy-5beta-24-oxocholestanoyl-CoA  (cytosol)
   Genes: 1605_._9_._peg_._1292 or 1605_._9_._peg_._1772 or 1605_._9_._peg_._733